Lysine biosynthesis in an organism or community that the file does not name
Subsystem of SRR9275259.asm1 (Gibbons-Lab/2021_microbiome_course_data), a genome-scale metabolic model of an organism or community that the file does not name. It holds 5 reactions and 2 genes.
The model file names no subsystems; reactions are grouped by the subsystem or pathway that their identifiers have in BiGG, VMH, KEGG or MetaCyc, so a group may be only a fragment of its pathway.

1. E N-acetyl-L,L-diaminopimelate aminotransferase (ADAPAT), EC 2.6.1.-
   L-Glutamate + N-Acetyl-L-2-amino-6-oxopimelate ⇌ 2-Oxoglutarate + N6-Acetyl-LL-2,6-diaminoheptanedioate  (cytosol)
   Genes: k141_173_6

2. AACT
   Acetyl-CoA + 2-Oxoglutarate + H2O + 2 H+ ⇌ Coenzyme A + 2 Hydroxybutane 1 2 4 tricarboxylate C7H7O7  (cytosol)

3. HCITI
   2 Hydroxybutane 1 2 4 tricarboxylate C7H7O7 ⇌ Homoisocitrate C7H7O7  (cytosol)

4. HICITD
   Homoisocitrate C7H7O7 + Nicotinamide adenine dinucleotide ⇌ 2 Oxoadipate + CO2 + 3 H+ + Nicotinamide adenine dinucleotide - reduced  (cytosol)

5. N-acetyl-L,L-diaminopimelate deacetylase (DAPDA), EC 3.5.1.47
   H2O + N6-Acetyl-LL-2,6-diaminoheptanedioate ⇌ LL-2,6-Diaminoheptanedioate + Acetate  (cytosol)
   Genes: k141_947_50

Genes: k141_173_6, k141_947_50